NbombycisCQ1 (maureencarey/paradigm): genome-scale metabolic model of an organism or community that the file does not name
File with_biomass_NbombycisCQ1.xml in the GitHub repository maureencarey/paradigm.

The model has 893 reactions, 936 metabolites and 230 genes. Metabolites by compartment: cytosol 777, extracellular space 150, periplasm 8, extracellular 1.
The model file names no subsystems; reactions are grouped by the subsystem or pathway that their identifiers have in BiGG, VMH, KEGG or MetaCyc, so a group may be only a fragment of its pathway.

Subsystems (reactions, genes):
- Exchange and demand reactions: 152, 0
- Reactions with no subsystem: 139, 28
- Transport: 122, 22
- Glycerolipid metabolism: 64, 5
- Nucleotide Salvage Pathway: 45, 27
- Transport, extracellular: 40, 4
- Glycerophospholipid metabolism: 35, 10
- Cofactor and Prosthetic Group Biosynthesis: 27, 20
- Alternate Carbon Metabolism: 20, 25
- tRNA charging: 19, 29
- Cell Envelope Biosynthesis: 16, 9
- Glycolysis / Gluconeogenesis: 13, 24
- Membrane Lipid Metabolism: 12, 2
- Lipids: 12, 3
- Pentose phosphate pathway: 10, 8
- Phospholipid Biosynthesis: 10, 12
- Nucleotide Metabolism: 7, 5
- Transport, Inner Membrane: 7, 1
- Fatty acid activation: 7, 1
- Sterol Metabolism: 7, 2
- Oxidative Phosphorylation: 6, 12
- Cysteine Metabolism: 5, 8
- Lipopolysaccharide Biosynthesis / Recycling: 4, 2
- Methionine Metabolism: 4, 5
- Pyruvate metabolism: 4, 2
- Valine, leucine and isoleucine degradation: 4, 3
- Fatty acid synthesis: 4, 1
- Fatty Acid Metabolism: 4, 1
- Glutamate metabolism: 3, 3
- Histidine metabolism: 3, 2
- Methylglyoxal Metabolism: 3, 3
- Purine and Pyrimidine Biosynthesis: 3, 5
- Glutathione metabolism: 3, 2
- Nucleotides: 3, 3
- Fructose and mannose metabolism: 3, 2
- Purine metabolism: 3, 2
- Phosphoglycerolipid metabolism: 3, 0
- Biomass and maintenance functions: 2, 5
- Aminosugars metabolism: 2, 2
- Arabinose Metabolism: 2, 1
- Sterol Biosynthesis: 2, 3
- Amino sugar and nucleotide sugar metabolism: 2, 3
- Fatty Acid Degradation: 2, 1
- Tyrosine, Tryptophan, and Phenylalanine Metabolism: 2, 1
- Pyrimidine metabolism: 2, 2
- Starch and sucrose metabolism: 2, 2
- Arginine and proline metabolism: 2, 3
- Alternate Carbon: 1, 1
- Teichoic acid biosynthesis: 1, 1
- Raffinose Metabolism: 1, 1
- Gluconeogenesis: 1, 1
- Aromatic Acid Breakdown: 1, 2
- ATP-driven transport: 1, 1
- Drug metabolism - other enzymes: 1, 1
- Benzoate degradation: 1, 2
- Glycine and Serine Metabolism: 1, 3
- ROS Detoxification: 1, 3
- Cofactor and Prosthetic Group Metabolism: 1, 5
- Pentose and glucuronate interconversions: 1, 2
- Riboflavin metabolism: 1, 1
- Cholesterol metabolism: 1, 1
- Xylose Metabolism: 1, 1
- ARG transport: 1, 1
- Aromatic Compounds Degradation, B Ketoadipate pathway: 1, 1
- Energy Metabolism: 1, 1
- Carbohydrates and related molecules: 1, 1
- Phosphate and sulfur: 1, 1
- Alanine and Aspartate Metabolism: 1, 1
- Complex Alcohol Metabolism: 1, 1
- Other Amino Acid Metabolism: 1, 1
- Phospholipid Metabolism: 1, 1
- Sphingolipid metabolism: 1, 2
- Lipid & Cell Wall Metabolism: 1, 1
- Glycine, serine and threonine metabolism: 1, 2
- Phenylalanine metabolism: 1, 2
- Nitrite metabolism: 1, 1
- Anaplerotic Reactions: 1, 1
- Tryptophan metabolism: 1, 1
- Valine, leucine, and isoleucine metabolism: 1, 1
- Lipid Metabolism: 1, 1
- Translation: 1, 1
- Central Metabolism: 1, 1
- Thiamin Biosynthesis: 1, 1
- Aromatic Compound degradation: 1, 1
- N-Glycan biosynthesis: 1, 1
- Alternate Carbon, Butanediol Metabolism: 1, 3
- Selenoamino acid metabolism: 1, 0
- Folate Metabolism: 1, 0
- Pyruvate metabolism;Glyoxylate metabolism: 1, 0
- Redox Metabolism: 1, 0
- Glycolysis/Gluconeogensis/Butanoate metabolism: 1, 0
- Channel-type facilitator: 1, 0
- Amino acids and related molecules: 1, 0
- Intracellular demand: 1, 0

Biomass reaction generic_biomass: 0.1364 L-Alanine + 0.1349 L-Arginine + 0.6245 L-Asparagine + 0.2994 L-Aspartate + 60.01 ATP + 0.0674 L-Cysteine + 0.1353 L-Glutamine + 0.3505 L-Glutamate + 0.1827 Glycine + 0.1063 L-Histidine + 0.3566 L-Isoleucine + 0.3405 L-Leucine + 0.5124 L-Lysine + 0.1019 L-Methionine + 0.1823 L-Phenylalanine + 0.1085 L-Proline + 0.3055 L-Serine + 0.2045 L-Threonine + 0.02095 L-Tryptophan + 0.1379 L-Tyrosine + 0.203 L-Valine => 59.81 ADP + biomass + 59.81 H+ + 59.806 Phosphate

Biomass reaction protein aggregate reaction for biomass: 0.1364 L-Alanyl-tRNA(Ala) + 0.1349 L-Arginyl-tRNA(Arg) + 0.6245 L-Asparaginyl-tRNA(Asn) + 0.2994 asptrna + 0.0674 L-Cysteinyl-tRNA(Cys) + 0.1 N Formylmethionyl tRNA + 0.1353 L-Glutaminyl-tRNA(Gln) + 0.3505 L-Glutamyl-tRNA(Glu) + 0.1827 Glycyl-tRNA(Gly) + 0.1063 L-Histidyl-tRNA(His) + 0.3566 L-Isoleucyl-tRNA(Ile) + 0.3405 L-Leucyl-tRNA(Leu) + 0.5124 L-Lysine-tRNA (Lys) + 0.1019 L-Methionyl-tRNA (Met) + 0.1823 L-Phenylalanyl-tRNA(Phe) + 0.1085 L-Prolyl-tRNA(Pro) + 0.3055 L-Seryl-tRNA(Ser) + 0.2045 L-Threonyl-tRNA(Thr) + 0.02095 L-Tryptophanyl-tRNA(Trp) + 0.1379 L-Tyrosyl-tRNA(Tyr) + 0.203 L-Valyl-tRNA(Val) => protein